One subsystem of iCEL1314 (Mouse-GEM), a genome-scale metabolic model of an organism that the file does not name: 12 reactions and 8 genes.

1. RMC0023, EC 6.3.2.17
   4 L-Glutamate + 4 ATP + 5,6,7,8-Tetrahydrofolate -> 4 H+ + 4 ADP + 4 Phosphate + pentaglutamyl folate (THF)  (mitochondrion)
   Genes: F25B5.6

2. RMC0024, EC 6.3.2.17
   2 L-Glutamate + 2 ATP + pentaglutamyl folate (THF) -> 2 H+ + 2 ADP + 2 Phosphate + heptaglutamyl folate (THF)  (mitochondrion)
   Genes: F25B5.6

3. DMN0047
   heptaglutamyl folate (THF) ->  (mitochondrion)
   Genes: NA

4. RC00424, EC 3.5.4.16
   H2O + GTP -> H+ + Formate + 2-Amino-4-hydroxy-6-(erythro-1,2,3-trihydroxypropyl)dihydropteridine triphosphate  (cytosol)
   Genes: cat-4

5. RC04286, EC 4.2.3.12
   2-Amino-4-hydroxy-6-(erythro-1,2,3-trihydroxypropyl)dihydropteridine triphosphate -> 6-Pyruvoyl-5,6,7,8-tetrahydropterin + Inorganic triphosphate  (cytosol)
   Genes: ptps-1

6. RCC0157, EC 1.1.1.153
   2 H+ + 2 NADPH + 6-Pyruvoyl-5,6,7,8-tetrahydropterin -> 2 NADP+ + Tetrahydrobiopterin  (cytosol)
   Genes: unknown gene

7. RC04620, EC 3.1.3.1
   3 H2O + 2-Amino-4-hydroxy-6-(erythro-1,2,3-trihydroxypropyl)dihydropteridine triphosphate -> 2 H+ + 3 Phosphate + Dihydroneopterin  (cytosol)
   Genes: Y105C5B.3

8. DMN0077
   Dihydroneopterin ->  (cytosol)
   Genes: NA

9. RC01793, EC 1.5.1.34
   H+ + NADH + 6,7-Dihydrobiopterin -> NAD+ + Tetrahydrobiopterin  (cytosol)
   Genes: qdpr-1

10. RC01794, EC 1.5.1.34
   H+ + NADPH + 6,7-Dihydrobiopterin -> NADP+ + Tetrahydrobiopterin  (cytosol)
   Genes: qdpr-1

11. RC09394, EC 4.1.99.18
   GTP -> Diphosphate + Cyclic pyranopterin monophosphate  (cytosol)
   Genes: F49E2.1 or F49H6.5

12. DMN0046
   heptaglutamyl folate (THF) ->  (cytosol)
   Genes: NA

Genes: F25B5.6, cat-4, ptps-1, qdpr-1, Y105C5B.3, F49E2.1, F49H6.5, NA

Subsystem: Folate biosynthesis